Pathway: Glycerolipid metabolism - Pseudarthrobacter sp. So.54
KEGG pathway psso00561
Organism: Pseudarthrobacter sp. So.54 (Prokaryotes > Bacteria > Actinomycetota > Pseudarthrobacter)
Derived from the reference map by orthology, which does not show that the pathway is active here.
Only part of this genome's gene assignments is listed here.
Class: Metabolism > Lipid metabolism

## Reactions
- Glycerone => Glycerone phosphate. Phosphoenolpyruvate + Glycerone <=> Pyruvate + Glycerone phosphate (R01012, EC 2.7.1.121). Catalysed by phosphoenolpyruvate---glycerone phosphotransferase subunit DhaK: dhaK (ACOM2C_13385); phosphoenolpyruvate---glycerone phosphotransferase subunit DhaL: dhaL (ACOM2C_17240).
- D-Glyceraldehyde <=> D-Glycerate. D-Glyceraldehyde + NAD+ + H2O <=> D-Glycerate + NADH + H+ (R01752, EC 1.2.1.3). Catalysed by aldehyde dehydrogenase (NAD+): ACOM2C_04685.
